One subsystem of iUMNK88_1353 (pascalaldo/bigg_models_data), a genome-scale metabolic model of an organism or community that the file does not name: 15 reactions and 10 genes.
The model file names no subsystems; reactions are grouped by the subsystem or pathway that their identifiers have in BiGG, VMH, KEGG or MetaCyc, so a group may be only a fragment of its pathway.

1. murein polymerizing transglycosylase
   2 Undecaprenyl-diphospho-N-acetylmuramoyl-(N-acetylglucosamine)-L-ala-D-glu-meso-2,6-diaminopimeloyl-D-ala-D-ala [cytosol] -> 2 H+ [cytosol] + two linked disacharide pentapeptide murein units (uncrosslinked, middle of chain) [periplasm] + 2 Undecaprenyl diphosphate [cytosol]
   Genes: (UMNK88_4162 and UMNK88_1336) or (UMNK88_153 and UMNK88_1336) or (UMNK88_1336 and UMNK88_3169)

2. murein crosslinking transpeptidase 1A:(A2pm->D-ala) (periplasm)
   two linked disacharide pentapeptide murein units (uncrosslinked, middle of chain) -> D-Alanine + two disacharide linked murein units, pentapeptide crosslinked tetrapeptide (A2pm->D-ala) (middle of chain)  (periplasm)
   Genes: UMNK88_84 or UMNK88_671 or UMNK88_153 or UMNK88_4162

3. murein D,D-carboxypeptidase (murein5px4p) (periplasm), EC 3.4.16.4
   H2O + two disacharide linked murein units, pentapeptide crosslinked tetrapeptide (A2pm->D-ala) (middle of chain) -> D-Alanine + two disacharide linked murein units, tetrapeptide corsslinked tetrapeptide (A2pm->D-ala) (middle of chain)  (periplasm)
   Genes: UMNK88_667 or UMNK88_3943 or UMNK88_880 or UMNK88_2557

4. murein L,D-carboxypeptidase (murein5px4p) (periplasm), EC 3.4.17.13
   H2O + two disacharide linked murein units, pentapeptide crosslinked tetrapeptide (A2pm->D-ala) (middle of chain) -> D-Alanyl-D-alanine + two disacharide linked murein units, tripeptide crosslinked tetrapeptide (A2pm->D-ala) (middle of chain)  (periplasm)

5. murein crosslinking transpeptidase 1B:(A2pm->A2pm) (periplasm)
   two linked disacharide pentapeptide murein units (uncrosslinked, middle of chain) -> D-Alanyl-D-alanine + two disacharide linked murein units, pentapeptide corsslinked tripeptide (A2pm->A2pm) (middle of chain)  (periplasm)
   Genes: UMNK88_153 or UMNK88_4162

6. murein L,D-carboxypeptidase (murein5px3p) (periplasm), EC 3.4.17.13
   H2O + two disacharide linked murein units, pentapeptide corsslinked tripeptide (A2pm->A2pm) (middle of chain) -> D-Alanyl-D-alanine + two disacharide linked murein units, tripeptide crosslinked tripeptide (A2pm->A2pm) (middle of chain)  (periplasm)

7. murein D,D-carboxypeptidase (murein5p5p) (periplasm), EC 3.4.16.4
   H2O + two linked disacharide pentapeptide murein units (uncrosslinked, middle of chain) -> D-Alanine + two linked disacharide pentapeptide and tetrapeptide murein units (uncrosslinked, middle of chain)  (periplasm)
   Genes: UMNK88_667 or UMNK88_3943 or UMNK88_880 or UMNK88_2557

8. murein D,D-carboxypeptidase (murein5p4p) (periplasm), EC 3.4.16.4
   H2O + two linked disacharide pentapeptide and tetrapeptide murein units (uncrosslinked, middle of chain) -> D-Alanine + two linked disacharide tetrapeptide murein units (uncrosslinked, middle of chain)  (periplasm)
   Genes: UMNK88_667 or UMNK88_3943 or UMNK88_880 or UMNK88_2557

9. murein L,D-carboxypeptidase (murein4p4p) (periplasm), EC 3.4.17.13
   H2O + two linked disacharide tetrapeptide murein units (uncrosslinked, middle of chain) -> D-Alanine + two linked disacharide tetrapeptide and tripeptide murein units (uncrosslinked, middle of chain)  (periplasm)

10. murein L,D-carboxypeptidase (murein4p3p) (periplasm), EC 3.4.17.13
   H2O + two linked disacharide tetrapeptide and tripeptide murein units (uncrosslinked, middle of chain) -> D-Alanine + two linked disacharide tripeptide murein units (uncrosslinked, middle of chain)  (periplasm)

11. murein L,D-carboxypeptidase (murein5p5p) (periplasm), EC 3.4.17.13
   H2O + two linked disacharide pentapeptide murein units (uncrosslinked, middle of chain) -> D-Alanyl-D-alanine + two linked disacharide pentapeptide and tripeptide murein units (uncrosslinked, middle of chain)  (periplasm)

12. murein D,D-carboxypeptidase (murein5p3p) (periplasm), EC 3.4.16.4
   H2O + two linked disacharide pentapeptide and tripeptide murein units (uncrosslinked, middle of chain) -> D-Alanine + two linked disacharide tetrapeptide and tripeptide murein units (uncrosslinked, middle of chain)  (periplasm)
   Genes: UMNK88_667 or UMNK88_3943 or UMNK88_880 or UMNK88_2557

13. murein polymerizing transglycosylase 2 (three linked units)
   two linked disacharide pentapeptide murein units (uncrosslinked, middle of chain) [periplasm] + Undecaprenyl-diphospho-N-acetylmuramoyl-(N-acetylglucosamine)-L-ala-D-glu-meso-2,6-diaminopimeloyl-D-ala-D-ala [cytosol] -> H+ [cytosol] + three linked disacharide pentapeptide murein units (uncrosslinked, middle of chain) [periplasm] + Undecaprenyl diphosphate [cytosol]
   Genes: (UMNK88_4162 and UMNK88_1336) or (UMNK88_153 and UMNK88_1336) or (UMNK88_1336 and UMNK88_3169)

14. murein crosslinking transpeptidase 1A:(A2pm->D-ala) (periplasm)
   three linked disacharide pentapeptide murein units (uncrosslinked, middle of chain) -> 2 D-Alanine + three disacharide linked murein units (pentapeptide crosslinked tetrapeptide (A2pm->D-ala) tetrapeptide corsslinked tetrapeptide (A2pm->D-ala)) (middle of chain)  (periplasm)
   Genes: UMNK88_84 or UMNK88_671 or UMNK88_4162 or UMNK88_153

15. murein D,D-carboxypeptidase (murein5px4px4p) (periplasm), EC 3.4.16.4
   H2O + three disacharide linked murein units (pentapeptide crosslinked tetrapeptide (A2pm->D-ala) tetrapeptide corsslinked tetrapeptide (A2pm->D-ala)) (middle of chain) -> D-Alanine + three disacharide linked murein units (tetrapeptide crosslinked tetrapeptide (A2pm->D-ala) & tetrapeptide corsslinked tetrapeptide (A2pm->D-ala)) (middle of chain)  (periplasm)
   Genes: UMNK88_667 or UMNK88_3943 or UMNK88_880 or UMNK88_2557

Genes: UMNK88_84, UMNK88_671, UMNK88_153, UMNK88_4162, UMNK88_667, UMNK88_3943, UMNK88_880, UMNK88_2557, UMNK88_1336, UMNK88_3169

Subsystem: Murein Biosynthesis